One subsystem of 1653434.0 (lanl/friendlyNets), a genome-scale metabolic model of Sellimonas intestinalis: 24 reactions and 13 genes.
The model file names no subsystems; reactions are grouped by the subsystem or pathway that their identifiers have in BiGG, VMH, KEGG or MetaCyc, so a group may be only a fragment of its pathway.

- (R)-3-Hydroxyoctanoyl-[acyl-carrier protein] <=> (2E)-Octenoyl-[acp] + H2O in the cytosol. (3R)-3-Hydroxybutanoyl-[acyl-carrier-protein] hydro-lyase (EC 2.3.1.85, 2.3.1.86, 4.2.1.58), encoded by UOX63541.1.
- (R)-3-Hydroxybutanoyl-[acyl-carrier protein] <=> But-2-enoyl-[acyl-carrier protein] + H2O in the cytosol. (3R)-3-Hydroxybutanoyl-[acyl-carrier-protein] hydro-lyase (EC 4.2.1.58), encoded by UOX63541.1.
- HMA <=> (2E)-Tetradecenoyl-[acp] + H2O in the cytosol. (3R)-3-Hydroxypalmitoyl-[acyl-carrier-protein] hydro-lyase (EC 2.3.1.85, 2.3.1.86, 4.2.1.59), encoded by UOX63541.1.
- R-3-hydroxypalmitoyl-acyl-carrierprotein- + NADP <=> 3-oxohexadecanoyl-acp + NADPH in the cytosol. (3R)-3-Hydroxypalmitoyl-[acyl-carrier-protein]:NADP+ oxidoreductase (EC 1.1.1.100, 2.3.1.85, 2.3.1.86), encoded by UOX63538.1 or UOX61739.1.
- D-3-Hydroxydodecanoyl-[acp] + NADP <=> NADPH + 3-oxododecanoyl-acp in the cytosol. (3R)-3-Hydroxydodecanoyl-[acyl-carrier-protein]:NADP+ oxidoreductase (EC 1.1.1.100, 2.3.1.85, 2.3.1.86), encoded by UOX63538.1 or UOX61739.1.
- (R)-3-Hydroxydecanoyl-[acyl-carrier protein] + NADP <=> 3-oxodecanoyl-acp + NADPH + H+ in the cytosol. (3R)-3-Hydroxydecanoyl-[acyl-carrier-protein]:NADP+ oxidoreductase (EC 1.1.1.100, 2.3.1.85, 2.3.1.86), encoded by UOX63538.1 or UOX61739.1.
- D-3-Hydroxyhexanoyl-[acp] + NADP <=> NADPH + 3-Oxohexanoyl-[acp] in the cytosol. (3R)-3-Hydroxyhexanoyl-[acyl-carrier-protein]:NADP+ oxidoreductase (EC 1.1.1.100, 2.3.1.85, 2.3.1.86), encoded by UOX63538.1 or UOX61739.1.
- D-3-Hydroxyhexanoyl-[acp] <=> (2E)-Hexenoyl-[acp] + H2O in the cytosol. (3R)-3-Hydroxybutanoyl-[acyl-carrier-protein] hydro-lyase (EC 2.3.1.85, 2.3.1.86, 4.2.1.58), encoded by UOX63541.1.
- NADP + (R)-3-Hydroxybutanoyl-[acyl-carrier protein] <=> NADPH + Acetoacetyl-ACP in the cytosol. (3R)-3-Hydroxybutanoyl-[acyl-carrier protein]:NADP+ oxidoreductase (EC 1.1.1.100, 2.3.1.85, 2.3.1.86), encoded by UOX63538.1 or UOX61739.1.
- ATP + CoA + Palmitate => Palmitoyl-CoA + PPi + AMP + H+ in the cytosol. Palmitate:CoA ligase (AMP-forming) (EC 6.2.1.3), encoded by UOX63671.1.
- NADP + HMA <=> NADPH + 3-oxotetradecanoyl-acp in the cytosol. (3R)-3-Hydroxytetradecanoyl-[acyl-carrier-protein]:NADP+ oxidoreductase (EC 1.1.1.100, 2.3.1.85, 2.3.1.86), encoded by UOX63538.1 or UOX61739.1.
- D-3-Hydroxydodecanoyl-[acp] <=> (2E)-Dodecenoyl-[acp] + H2O in the cytosol. (3R)-3-Hydroxybutanoyl-[acyl-carrier-protein] hydro-lyase (EC 2.3.1.85, 2.3.1.86, 4.2.1.58), encoded by UOX63541.1.
- ATP + Acetyl-CoA + H2CO3 => ADP + Phosphate + H+ + Malonyl-CoA in the cytosol. Acetyl-CoA:carbon-dioxide ligase (ADP-forming) (EC 6.4.1.2), encoded by UOX62141.1 or UOX62143.1 or UOX63543.1 or UOX62143.1.
- H+ + Malonyl-CoA + ACP <=> CoA + Malonyl-acyl-carrierprotein- in the cytosol. Malonyl-CoA:[acyl-carrier-protein] S-malonyltransferase (EC 2.3.1.39, 2.3.1.85, 2.3.1.86), encoded by UOX62002.1 or UOX63535.1 or UOX63537.1 or UOX62376.1.
- Butyryl-ACP + Malonyl-acyl-carrierprotein- => 3-Oxohexanoyl-[acp] + CO2 + ACP in the cytosol. butyryl-[acyl-carrier protein]:malonyl-[acyl-carrier-protein] C-acyltransferase (decarboxylating) (EC 2.3.1.179, 2.3.1.180, 2.3.1.41), encoded by UOX63539.1.
- Acetyl-CoA + ACP <=> CoA + Acetyl-ACP in the cytosol. acetyl-CoA:[acyl-carrier-protein] S-acetyltransferase (EC 2.3.1.179, 2.3.1.180, 2.3.1.38), encoded by UOX62002.1 or UOX63535.1.
- Acetyl-ACP + Malonyl-acyl-carrierprotein- => CO2 + Acetoacetyl-ACP + ACP in the cytosol. Acyl-[acyl-carrier-protein]:malonyl-[acyl-carrier-protein] C-acyltransferase (decarboxylating) (EC 2.3.1.179, 2.3.1.180, 2.3.1.41), encoded by UOX63539.1.
- Hexanoyl-ACP + H+ + Malonyl-acyl-carrierprotein- => 3-oxooctanoyl-acp + CO2 + ACP in the cytosol. hexanoyl-[acyl-carrier protein]:malonyl-[acyl-carrier-protein] C-acyltransferase (decarboxylating) (EC 2.3.1.179, 2.3.1.180, 2.3.1.41), encoded by UOX63539.1.
- NADP + (R)-3-Hydroxyoctanoyl-[acyl-carrier protein] <=> NADPH + H+ + 3-oxooctanoyl-acp in the cytosol. (3R)-3-Hydroxyoctanoyl-[acyl-carrier-protein]:NADP+ oxidoreductase (EC 1.1.1.100, 2.3.1.85, 2.3.1.86), encoded by UOX63538.1 or UOX61739.1.
- Acetyl-CoA + Malonyl-acyl-carrierprotein- => Acetoacetyl-ACP + CoA + CO2 in the cytosol. FabH (EC 2.3.1.180), encoded by UOX63534.1.
- Decanoyl-ACP + Malonyl-acyl-carrierprotein- => 3-oxododecanoyl-acp + CO2 + ACP in the cytosol. Decanoyl-[acyl-carrier protein]:malonyl-[acyl-carrier-protein] C-acyltransferase (decarboxylating) (EC 2.3.1.179, 2.3.1.180, 2.3.1.41), encoded by UOX63539.1.
- Dodecanoyl-ACP + Malonyl-acyl-carrierprotein- => 3-oxotetradecanoyl-acp + CO2 + ACP in the cytosol. dodecanoyl-[acyl-carrier-protein]:malonyl-[acyl-carrier-protein] C-acyltransferase (decarboxylating) (EC 2.3.1.179, 2.3.1.180, 2.3.1.41), encoded by UOX63539.1.
- Myristoyl-ACP + Malonyl-acyl-carrierprotein- => CO2 + 3-oxohexadecanoyl-acp + ACP in the cytosol. Tetradecanoyl-[acyl-carrier protein]:malonyl-[acyl-carrier-protein] C-acyltransferase (decarboxylating) (EC 2.3.1.179, 2.3.1.180, 2.3.1.41), encoded by UOX63539.1.
- Octanoyl-ACP + Malonyl-acyl-carrierprotein- => CO2 + 3-oxodecanoyl-acp + ACP in the cytosol. Octanoyl-[acyl-carrier protein]:malonyl-[acyl-carrier-protein] C-acyltransferase (decarboxylating) (EC 2.3.1.179, 2.3.1.180, 2.3.1.41), encoded by UOX63539.1.

Genes: UOX63541.1, UOX63539.1, UOX63534.1, UOX63538.1, UOX61739.1, UOX62002.1, UOX63535.1, UOX63537.1, UOX62376.1, UOX63671.1, UOX62141.1, UOX62143.1, UOX63543.1

Subsystem: Fatty acid biosynthesis